Nucleotide Salvage Pathway in an organism or community that the file does not name
Subsystem of iMP240 (Fxe/biomodels), a genome-scale metabolic model of an organism or community that the file does not name. It holds 41 reactions and 15 genes.

1. adenosine kinase, EC 2.7.1.20
   Adenosine_C10H13N5O4 + ATP_C10H12N5O13P3 <=> ADP_C10H12N5O10P2 + AMP_C10H12N5O7P + H+_H  (cytosol)
   Genes: BLBBGE_215

2. adenylate kinase, EC 2.7.4.3
   AMP_C10H12N5O7P + ATP_C10H12N5O13P3 <=> 2 ADP_C10H12N5O10P2  (cytosol)
   Genes: BLBBGE_215

3. adentylate kinase (GTP), EC 2.7.4.3
   AMP_C10H12N5O7P + GTP_C10H12N5O14P3 <=> ADP_C10H12N5O10P2 + GDP_C10H12N5O11P2  (cytosol)
   Genes: BLBBGE_215

4. adentylate kinase (ITP), EC 2.7.4.3
   AMP_C10H12N5O7P + ITP_C10H11N4O14P3 <=> ADP_C10H12N5O10P2 + IDP_C10H11N4O11P2  (cytosol)
   Genes: BLBBGE_215

5. cytidylate kinase (CMP), EC 2.7.4.14
   ATP_C10H12N5O13P3 + CMP_C9H12N3O8P <=> ADP_C10H12N5O10P2 + CDP_C9H12N3O11P2  (cytosol)
   Genes: BLBBGE_058

6. cytidylate kinase (dCMP), EC 2.7.4.14
   ATP_C10H12N5O13P3 + dCMP_C9H12N3O7P <=> ADP_C10H12N5O10P2 + dCDP_C9H12N3O10P2  (cytosol)
   Genes: BLBBGE_058

7. deoxyadenylate kinase, EC 2.7.4.11
   ATP_C10H12N5O13P3 + dAMP_C10H12N5O6P <=> ADP_C10H12N5O10P2 + dADP_C10H12N5O9P2  (cytosol)
   Genes: BLBBGE_215

8. deoxyguanylate kinase (dGMP:ATP), EC 2.7.4.8
   ATP_C10H12N5O13P3 + dGMP_C10H12N5O7P <=> ADP_C10H12N5O10P2 + dGDP_C10H12N5O10P2  (cytosol)
   Genes: BLBBGE_298

9. dTMP kinase, EC 2.7.4.9
   ATP_C10H12N5O13P3 + dTMP_C10H13N2O8P <=> ADP_C10H12N5O10P2 + dTDP_C10H13N2O11P2  (cytosol)
   Genes: BLBBGE_597

10. guanylate kinase (GMP:ATP), EC 2.7.4.8
   ATP_C10H12N5O13P3 + GMP_C10H12N5O8P <=> ADP_C10H12N5O10P2 + GDP_C10H12N5O11P2  (cytosol)
   Genes: BLBBGE_298

11. nucleoside-diphosphate kinase (ATP:GDP), EC 2.7.4.6
   ATP_C10H12N5O13P3 + GDP_C10H12N5O11P2 <=> ADP_C10H12N5O10P2 + GTP_C10H12N5O14P3  (cytosol)
   Genes: BLBBGE_453

12. nucleoside-diphosphate kinase (ATP:UDP), EC 2.7.4.6
   ATP_C10H12N5O13P3 + UDP_C9H11N2O12P2 <=> ADP_C10H12N5O10P2 + UTP_C9H11N2O15P3  (cytosol)
   Genes: BLBBGE_453

13. nucleoside-diphosphate kinase (ATP:CDP), EC 2.7.4.6
   ATP_C10H12N5O13P3 + CDP_C9H12N3O11P2 <=> ADP_C10H12N5O10P2 + CTP_C9H12N3O14P3  (cytosol)
   Genes: BLBBGE_453

14. nucleoside-diphosphate kinase (ATP:dTDP), EC 2.7.4.6
   ATP_C10H12N5O13P3 + dTDP_C10H13N2O11P2 <=> ADP_C10H12N5O10P2 + dTTP_C10H13N2O14P3  (cytosol)
   Genes: BLBBGE_453

15. nucleoside-diphosphate kinase (ATP:dGDP), EC 2.7.4.6
   ATP_C10H12N5O13P3 + dGDP_C10H12N5O10P2 <=> ADP_C10H12N5O10P2 + dGTP_C10H12N5O13P3  (cytosol)
   Genes: BLBBGE_453

16. nucleoside-diphosphate kinase (ATP:dUDP), EC 2.7.4.6
   ATP_C10H12N5O13P3 + dUDP_C9H11N2O11P2 <=> ADP_C10H12N5O10P2 + dUTP_C9H11N2O14P3  (cytosol)
   Genes: BLBBGE_453

17. nucleoside-diphosphate kinase (ATP:dCDP), EC 2.7.4.6
   ATP_C10H12N5O13P3 + dCDP_C9H12N3O10P2 <=> ADP_C10H12N5O10P2 + dCTP_C9H12N3O13P3  (cytosol)
   Genes: BLBBGE_453

18. nucleoside-diphosphate kinase (ATP:dADP), EC 2.7.4.6
   ATP_C10H12N5O13P3 + dADP_C10H12N5O9P2 <=> ADP_C10H12N5O10P2 + dATP_C10H12N5O12P3  (cytosol)
   Genes: BLBBGE_453

19. nucleoside-diphosphate kinase (ATP:IDP), EC 2.7.4.6
   ATP_C10H12N5O13P3 + IDP_C10H11N4O11P2 <=> ADP_C10H12N5O10P2 + ITP_C10H11N4O14P3  (cytosol)
   Genes: BLBBGE_453

20. ribonucleoside-diphosphate reductase (ADP), EC 1.17.4.1
   ADP_C10H12N5O10P2 + Reduced thioredoxin_XH2 => dADP_C10H12N5O9P2 + H2O_H2O + Oxidized thioredoxin_X  (cytosol)
   Genes: BLBBGE_310 and BLBBGE_p004

21. cytidine deaminase, EC 3.5.4.5
   Cytidine_C9H13N3O5 + H+_H + H2O_H2O => Ammonium_H4N + Uridine_C9H12N2O6  (cytosol)
   Genes: BLBBGE_495

22. dCMP deaminase, EC 3.5.4.12
   dCMP_C9H12N3O7P + H+_H + H2O_H2O <=> dUMP_C9H11N2O8P + Ammonium_H4N  (cytosol)
   Genes: BLBBGE_505

23. thymidylate synthase, EC 2.1.1.45
   dUMP_C9H11N2O8P + 5,10-Methylenetetrahydrofolate_C20H21N7O6 => 7,8-Dihydrofolate_C19H19N7O6 + dTMP_C10H13N2O8P  (cytosol)
   Genes: BLBBGE_498

24. uridylate kinase (dUMP), EC 2.7.4.13, 2.7.4.4, 2.7.4.9
   ATP_C10H12N5O13P3 + dUMP_C9H11N2O8P <=> ADP_C10H12N5O10P2 + dUDP_C9H11N2O11P2  (cytosol)
   Genes: BLBBGE_120

25. UMP kinase, EC 2.7.4.22
   ATP_C10H12N5O13P3 + UMP_C9H11N2O9P <=> ADP_C10H12N5O10P2 + UDP_C9H11N2O12P2  (cytosol)
   Genes: BLBBGE_120

26. ribonucleoside-diphosphate reductase (UDP), EC 1.17.4.1
   Reduced thioredoxin_XH2 + UDP_C9H11N2O12P2 => dUDP_C9H11N2O11P2 + H2O_H2O + Oxidized thioredoxin_X  (cytosol)
   Genes: BLBBGE_310 and BLBBGE_p004

27. dCTP deaminase, EC 3.5.4.13
   dCTP_C9H12N3O13P3 + H+_H + H2O_H2O => dUTP_C9H11N2O14P3 + Ammonium_H4N  (cytosol)
   Genes: BLBBGE_p001

28. dUTP diphosphatase, EC 3.6.1.23
   dUTP_C9H11N2O14P3 + H2O_H2O => dUMP_C9H11N2O8P + H+_H + Diphosphate_HO7P2  (cytosol)
   Genes: BLBBGE_606 or BLBBGE_p001 or BLBBGE_405

29. 5'apos-nucleotidase (CMP), EC 3.1.3.5
   CMP_C9H12N3O8P + H2O_H2O => Cytidine_C9H13N3O5 + Phosphate_HO4P  (cytosol)

30. cytidine kinase (GTP), EC 2.7.1.48
   Cytidine_C9H13N3O5 + GTP_C10H12N5O14P3 => CMP_C9H12N3O8P + GDP_C10H12N5O11P2 + H+_H  (cytosol)
   Genes: BLBBGE_535

31. ribonucleoside-diphosphate reductase (GDP), EC 1.17.4.1
   GDP_C10H12N5O11P2 + Reduced thioredoxin_XH2 => dGDP_C10H12N5O10P2 + H2O_H2O + Oxidized thioredoxin_X  (cytosol)
   Genes: BLBBGE_310 and BLBBGE_p004

32. Nucleoside triphosphate pyrophosphorylase (dgtp), EC 3.6.1.19
   dGTP_C10H12N5O13P3 + H2O_H2O => dGMP_C10H12N5O7P + H+_H + Diphosphate_HO7P2  (cytosol)
   Genes: BLBBGE_405

33. Nucleoside triphosphate pyrophosphorylase (gtp), EC 3.6.1.19
   GTP_C10H12N5O14P3 + H2O_H2O => GMP_C10H12N5O8P + H+_H + Diphosphate_HO7P2  (cytosol)
   Genes: BLBBGE_405

34. Nucleoside triphosphate pyrophosphorylase (dctp), EC 3.6.1.19
   dCTP_C9H12N3O13P3 + H2O_H2O => dCMP_C9H12N3O7P + H+_H + Diphosphate_HO7P2  (cytosol)
   Genes: BLBBGE_405

35. Nucleoside triphosphate pyrophosphorylase (ctp), EC 3.6.1.19
   CTP_C9H12N3O14P3 + H2O_H2O => CMP_C9H12N3O8P + H+_H + Diphosphate_HO7P2  (cytosol)
   Genes: BLBBGE_405

36. Nucleoside triphosphate pyrophosphorylase (datp), EC 3.6.1.19
   dATP_C10H12N5O12P3 + H2O_H2O => dAMP_C10H12N5O6P + H+_H + Diphosphate_HO7P2  (cytosol)
   Genes: BLBBGE_405

37. Nucleoside triphosphate pyrophosphorylase (atp), EC 3.5.4.19
   ATP_C10H12N5O13P3 + H2O_H2O => AMP_C10H12N5O7P + H+_H + Diphosphate_HO7P2  (cytosol)
   Genes: BLBBGE_405

38. Nucleoside triphosphate pyrophosphorylase (dttp), EC 3.6.1.19
   dTTP_C10H13N2O14P3 + H2O_H2O => dTMP_C10H13N2O8P + H+_H + Diphosphate_HO7P2  (cytosol)
   Genes: BLBBGE_405

39. Nucleoside triphosphate pyrophosphorylase (utp), EC 3.6.1.19
   UTP_C9H11N2O15P3 + H2O_H2O => H+_H + Diphosphate_HO7P2 + UMP_C9H11N2O9P  (cytosol)
   Genes: BLBBGE_405

40. uridine kinase (GTP:Uridine), EC 2.7.1.48
   GTP_C10H12N5O14P3 + Uridine_C9H12N2O6 => GDP_C10H12N5O11P2 + H+_H + UMP_C9H11N2O9P  (cytosol)
   Genes: BLBBGE_535

41. ribonucleoside-diphosphate reductase (CDP), EC 1.17.4.1
   CDP_C9H12N3O11P2 + Reduced thioredoxin_XH2 => dCDP_C9H12N3O10P2 + H2O_H2O + Oxidized thioredoxin_X  (cytosol)
   Genes: BLBBGE_310 and BLBBGE_p004